A KEGG organism pathway
Organism: Acidovorax sp. JMULE5 (Prokaryotes > Bacteria > Betaproteobacteria > Acidovorax)
The steps and any description are KEGG's general ones. This genome's genes are matched to them by orthology.
Only part of this genome's gene assignments is listed here.

Genes
  arsA (EXV95_09950): arsenite/tail-anchored protein-transporting ATPase [K01551; EC 7.3.2.7, 7.3.-.-]
  ffs (EXV95_07545): signal recognition particle 4.5S RNA [K01983]
  secA (EXV95_22085): preprotein translocase subunit SecA [K03070; EC 7.4.2.8]
  secB (EXV95_10840): preprotein translocase subunit SecB [K03071]
  secE (EXV95_18655): preprotein translocase subunit SecE [K03073]
  secF (EXV95_15710): preprotein translocase subunit SecF [K03074]
  secG (EXV95_09160): preprotein translocase subunit SecG [K03075]
  secY (EXV95_13945): preprotein translocase subunit SecY [K03076]
  lepB (EXV95_09585): signal peptidase I [K03100; EC 3.4.21.89]
  lepB (EXV95_21035): signal peptidase I [K03100; EC 3.4.21.89]
  ftsY (EXV95_10955): fused signal recognition particle receptor [K03110]
  tatA (EXV95_22010): sec-independent protein translocase protein TatA [K03116]
  tatB (EXV95_22015): sec-independent protein translocase protein TatB [K03117]
  tatC (EXV95_22020): sec-independent protein translocase protein TatC [K03118]
  yajC (EXV95_15695): preprotein translocase subunit YajC [K03210]
  yidC (EXV95_16305): YidC/Oxa1 family membrane protein insertase [K03217]

This pathway is Protein export - Acidovorax sp. JMULE5.
KEGG pathway aciv03060
Class: Genetic Information Processing > Folding, sorting and degradation

The protein export is the active transport of proteins from the cytoplasm to the exterior of the cell, or to the periplasmic compartment in Gram-negative bacteria. The sec dependent pathway is the general protein export system that transports newly synthesized proteins into or across the cell membrane. The translocation channel is formed from a conserved trimeric membrane protein complex, called the Sec61/SecY complex. The twin-arginine translocation (Tat) pathway is another protein transport system that transports folded proteins in bacteria, archaea, and chloroplasts. Many Tat systems comprise three functionally different membrane proteins, TatA, TatB, and TatC, but TatA and TatE seem to have overlapping functions, with TatA having by far the more important role.
